One subsystem of 504 (emmaatlls/git_repository_emma), a genome-scale metabolic model of an organism or community that the file does not name: 17 reactions and 12 genes.
The model file names no subsystems; reactions are grouped by the subsystem or pathway that their identifiers have in BiGG, VMH, KEGG or MetaCyc, so a group may be only a fragment of its pathway.

1. Ampicilin  transport out via proton antiport TtgABC system  cytoplasmexternal
   Ampicillin [cytosol] + H+ [periplasm] -> Ampicillin [extracellular space] + H+ [cytosol]
   Genes: (BJFLDI_00796 and BJFLDI_00797 and BJFLDI_00798) or (BJFLDI_02363 and BJFLDI_02364 and BJFLDI_02365)

2. Ampicilin  transport out via proton antiport TtgABC system  periplasmexternal
   Ampicillin [periplasm] + H+ [periplasm] -> Ampicillin [extracellular space] + H+ [cytosol]
   Genes: (BJFLDI_00796 and BJFLDI_00797 and BJFLDI_00798) or (BJFLDI_02363 and BJFLDI_02364 and BJFLDI_02365)

3. Chloramphenicol extrusion
   Chloramphenicol [cytosol] + H+ [periplasm] -> Chloramphenicol [extracellular space] + H+ [cytosol]
   Genes: (BJFLDI_00796 and BJFLDI_00797 and BJFLDI_00798) or (BJFLDI_02363 and BJFLDI_02364 and BJFLDI_02365)

4. Formaldehyde extrusion pump
   Formaldehyde [cytosol] + H+ [periplasm] -> Formaldehyde [extracellular space] + H+ [cytosol]
   Genes: BJFLDI_03617 and BJFLDI_05020 and BJFLDI_05021

5. Formaldehyde extrusion  pp
   Formaldehyde [cytosol] + H+ [periplasm] -> Formaldehyde [periplasm] + H+ [cytosol]
   Genes: BJFLDI_00246

6. Indole 3 acetic acid export  periplasm
   H+ [periplasm] + Indole 3 acetate [cytosol] -> H+ [cytosol] + Indole 3 acetate [periplasm]
   Genes: BJFLDI_01907

7. Indole transport out via proton antiport  cytosolexternal
   H+ [periplasm] + Indole [cytosol] -> H+ [cytosol] + Indole [extracellular space]
   Genes: (BJFLDI_00796 and BJFLDI_00797 and BJFLDI_00798) or (BJFLDI_02363 and BJFLDI_02364 and BJFLDI_02365)

8. Indole transport out via proton antiport  periplasmexternal
   H+ [periplasm] + Indole [periplasm] -> H+ [cytosol] + Indole [extracellular space]
   Genes: (BJFLDI_00796 and BJFLDI_00797 and BJFLDI_00798) or (BJFLDI_02363 and BJFLDI_02364 and BJFLDI_02365)

9. M xylene  transport out via proton antiport  cytosolexternal
   H+ [periplasm] + M-Xylene [cytosol] -> H+ [cytosol] + M-Xylene [extracellular space]
   Genes: (BJFLDI_00796 and BJFLDI_00797 and BJFLDI_00798) or (BJFLDI_02363 and BJFLDI_02364 and BJFLDI_02365)

10. M xylene transport out via proton antiport  periplasmexternal
   H+ [periplasm] + M-Xylene [periplasm] -> H+ [cytosol] + M-Xylene [extracellular space]
   Genes: (BJFLDI_00796 and BJFLDI_00797 and BJFLDI_00798) or (BJFLDI_02363 and BJFLDI_02364 and BJFLDI_02365)

11. P xylene  transport out via proton antiport  cytosolexternal
   H+ [periplasm] + P-methyltoluene [cytosol] -> H+ [cytosol] + P-methyltoluene [extracellular space]
   Genes: (BJFLDI_00796 and BJFLDI_00797 and BJFLDI_00798) or (BJFLDI_02363 and BJFLDI_02364 and BJFLDI_02365)

12. P xylene transport out via proton antiport  periplasmexternal
   H+ [periplasm] + P-methyltoluene [periplasm] -> H+ [cytosol] + P-methyltoluene [extracellular space]
   Genes: (BJFLDI_00796 and BJFLDI_00797 and BJFLDI_00798) or (BJFLDI_02363 and BJFLDI_02364 and BJFLDI_02365)

13. Toluene  transport out via proton antiport  cytosolexternal
   H+ [periplasm] + Toluene [cytosol] -> H+ [cytosol] + Toluene [extracellular space]
   Genes: (BJFLDI_00796 and BJFLDI_00797 and BJFLDI_00798) or (BJFLDI_02363 and BJFLDI_02364 and BJFLDI_02365)

14. Toluene  transport out via proton antiport  cytosolperiplasm
   H+ [periplasm] + Toluene [cytosol] -> H+ [cytosol] + Toluene [periplasm]
   Genes: BJFLDI_00096

15. Toluene transport out via proton antiport  periplasmexternal
   H+ [periplasm] + Toluene [periplasm] -> H+ [cytosol] + Toluene [extracellular space]
   Genes: (BJFLDI_00796 and BJFLDI_00797 and BJFLDI_00798) or (BJFLDI_02363 and BJFLDI_02364 and BJFLDI_02365)

16. Tetracycline transport via TtgABC  system
   H+ [periplasm] + Tetracycline [cytosol] -> H+ [cytosol] + Tetracycline [extracellular space]
   Genes: (BJFLDI_00796 and BJFLDI_00797 and BJFLDI_00798) or (BJFLDI_02363 and BJFLDI_02364 and BJFLDI_02365)

17. Tetracycline Efflux  MSF
   H+ [periplasm] + Tetracycline [cytosol] -> H+ [cytosol] + Tetracycline [periplasm]
   Genes: BJFLDI_00096

Subsystem: Transport, solvent extrusion